Pathway: Lysine biosynthesis - Geobacillus sp. Y4.1MC1
KEGG pathway gmc00300
Organism: Geobacillus sp. Y4.1MC1 (Prokaryotes > Bacteria > Bacilli > Geobacillus)
Projected from a reference pathway through KEGG orthologs, so not all of it need apply to this organism.
Only part of this genome's gene assignments is listed here.
Class: Metabolism > Amino acid metabolism

Lysine biosynthesis, acetyl-DAP pathway, aspartate => lysine (module M00525, complete in this genome):
Step 1: L-Aspartate => 4-Phospho-L-aspartate. ATP + L-Aspartate <=> ADP + 4-Phospho-L-aspartate (R00480, EC 2.7.2.4). Catalysed by aspartate kinase: GY4MC1_0258, GY4MC1_0896, GY4MC1_2630.
Step 2: 4-Phospho-L-aspartate => L-Aspartate 4-semialdehyde. L-Aspartate 4-semialdehyde + Orthophosphate + NADP+ <=> 4-Phospho-L-aspartate + NADPH + H+ (R02291, EC 1.2.1.11). Catalysed by aspartate-semialdehyde dehydrogenase: GY4MC1_2631.
Step 3: L-Aspartate 4-semialdehyde => (2S,4S)-4-Hydroxy-2,3,4,5-tetrahydrodipicolinate. L-Aspartate 4-semialdehyde + Pyruvate <=> (2S,4S)-4-Hydroxy-2,3,4,5-tetrahydrodipicolinate + H2O (R10147, EC 4.3.3.7). Catalysed by 4-hydroxy-tetrahydrodipicolinate synthase: GY4MC1_0466, GY4MC1_2629.
Step 4: (2S,4S)-4-Hydroxy-2,3,4,5-tetrahydrodipicolinate => 2,3,4,5-Tetrahydrodipicolinate. 2,3,4,5-Tetrahydrodipicolinate + NAD+ + H2O <=> (2S,4S)-4-Hydroxy-2,3,4,5-tetrahydrodipicolinate + NADH + H+ (R04198, EC 1.17.1.8). Catalysed by 4-hydroxy-tetrahydrodipicolinate reductase: GY4MC1_1376. Alternatively: 2,3,4,5-Tetrahydrodipicolinate + NADP+ + H2O <=> (2S,4S)-4-Hydroxy-2,3,4,5-tetrahydrodipicolinate + NADPH + H+ (R04199, EC 1.17.1.8). Catalysed by 4-hydroxy-tetrahydrodipicolinate reductase: GY4MC1_1376.
Step 5: 2,3,4,5-Tetrahydrodipicolinate => N-Acetyl-L-2-amino-6-oxopimelate. 2,3,4,5-Tetrahydrodipicolinate + Acetyl-CoA + H2O <=> N-Acetyl-L-2-amino-6-oxopimelate + CoA (R04364, EC 2.3.1.89). Catalysed by tetrahydrodipicolinate N-acetyltransferase: GY4MC1_2852.
Step 6: N-Acetyl-L-2-amino-6-oxopimelate => N6-Acetyl-LL-2,6-diaminoheptanedioate. N6-Acetyl-LL-2,6-diaminoheptanedioate + 2-Oxoglutarate <=> N-Acetyl-L-2-amino-6-oxopimelate + L-Glutamate (R04467, EC 2.6.1.-). Catalysed by aminotransferase: GY4MC1_2863.
Step 7: N6-Acetyl-LL-2,6-diaminoheptanedioate <=> LL-2,6-Diaminoheptanedioate. N6-Acetyl-LL-2,6-diaminoheptanedioate + H2O <=> Acetate + LL-2,6-Diaminoheptanedioate (R02733, EC 3.5.1.47). Catalysed by N-acetyldiaminopimelate deacetylase: GY4MC1_2851.
Step 8: LL-2,6-Diaminoheptanedioate <=> meso-2,6-Diaminoheptanedioate (R02735, EC 5.1.1.7). Catalysed by diaminopimelate epimerase: GY4MC1_0538.
Step 9: meso-2,6-Diaminoheptanedioate => L-Lysine. meso-2,6-Diaminoheptanedioate <=> L-Lysine + CO2 (R00451, EC 4.1.1.20). Catalysed by diaminopimelate decarboxylase: GY4MC1_1257.

Lysine biosynthesis, succinyl-DAP pathway, aspartate => lysine (module M00016, partly present):
Step 1: L-Aspartate => 4-Phospho-L-aspartate. Reaction R00480 (GY4MC1_0258, GY4MC1_0896, GY4MC1_2630), as in step 1 of module M00525.
Step 2: 4-Phospho-L-aspartate => L-Aspartate 4-semialdehyde. Reaction R02291 (GY4MC1_2631), as in step 2 of module M00525.
Step 3: L-Aspartate 4-semialdehyde => (2S,4S)-4-Hydroxy-2,3,4,5-tetrahydrodipicolinate. Reaction R10147 (GY4MC1_0466, GY4MC1_2629), as in step 3 of module M00525.
Step 4: (2S,4S)-4-Hydroxy-2,3,4,5-tetrahydrodipicolinate => 2,3,4,5-Tetrahydrodipicolinate. Reaction R04198 (GY4MC1_1376), as in step 4 of module M00525. Alternatively: Reaction R04199 (GY4MC1_1376), as in step 4 of module M00525.
Step 5: 2,3,4,5-Tetrahydrodipicolinate => N-Succinyl-2-L-amino-6-oxoheptanedioate. Reaction R04365.
Step 6: N-Succinyl-2-L-amino-6-oxoheptanedioate <=> N-Succinyl-LL-2,6-diaminoheptanedioate. N-Succinyl-LL-2,6-diaminoheptanedioate + 2-Oxoglutarate <=> N-Succinyl-2-L-amino-6-oxoheptanedioate + L-Glutamate (R04475, EC 2.6.1.17). Catalysed by acetylornithine/N-succinyldiaminopimelate aminotransferase: GY4MC1_3056.
Step 7: N-Succinyl-LL-2,6-diaminoheptanedioate => LL-2,6-Diaminoheptanedioate. N-Succinyl-LL-2,6-diaminoheptanedioate + H2O <=> Succinate + LL-2,6-Diaminoheptanedioate (R02734, EC 3.5.1.18). Catalysed by succinyl-diaminopimelate desuccinylase: GY4MC1_0762.
Step 8: LL-2,6-Diaminoheptanedioate <=> meso-2,6-Diaminoheptanedioate. Reaction R02735 (GY4MC1_0538), as in step 8 of module M00525.
Step 9: meso-2,6-Diaminoheptanedioate => L-Lysine. Reaction R00451 (GY4MC1_1257), as in step 9 of module M00525.

Further reactions:
meso-2,6-Diaminoheptanedioate => UDP-N-acetylmuramoyl-L-alanyl-gamma-D-glutamyl-meso-2,6-diaminopimelate. ATP + UDP-N-acetylmuramoyl-L-alanyl-D-glutamate + meso-2,6-Diaminoheptanedioate <=> ADP + Orthophosphate + UDP-N-acetylmuramoyl-L-alanyl-gamma-D-glutamyl-meso-2,6-diaminopimelate (R02788, EC 6.3.2.13). Catalysed by UDP-N-acetylmuramoyl-L-alanyl-D-glutamate--2,6-diaminopimelate ligase: GY4MC1_2781.
UDP-N-acetylmuramoyl-L-alanyl-gamma-D-glutamyl-meso-2,6-diaminopimelate => UDP-N-acetylmuramoyl-L-alanyl-D-glutamyl-6-carboxy-L-lysyl-D-alanyl-D-alanine. ATP + UDP-N-acetylmuramoyl-L-alanyl-gamma-D-glutamyl-meso-2,6-diaminopimelate + D-Alanyl-D-alanine <=> ADP + Orthophosphate + UDP-N-acetylmuramoyl-L-alanyl-D-glutamyl-6-carboxy-L-lysyl-D-alanyl-D-alanine (R04617, EC 6.3.2.10). Catalysed by UDP-N-acetylmuramoyl-tripeptide--D-alanyl-D-alanine ligase: GY4MC1_3595.
L-Homoserine <=> L-Aspartate 4-semialdehyde. L-Homoserine + NAD+ <=> L-Aspartate 4-semialdehyde + NADH + H+ (R01773, EC 1.1.1.3). Catalysed by homoserine dehydrogenase: GY4MC1_0529.
L-Homoserine <=> L-Aspartate 4-semialdehyde. L-Homoserine + NADP+ <=> L-Aspartate 4-semialdehyde + NADPH + H+ (R01775, EC 1.1.1.3). Catalysed by homoserine dehydrogenase: GY4MC1_0529.

Modules complete in this genome:
Lysine biosynthesis, acetyl-DAP pathway, aspartate => lysine (M00525)
